RU47_model (JuanJ092/RU47-modelos): Phosphonate and phosphinate metabolism
Organism: an organism or community that the file does not name
4 reactions and 3 genes.
The model file names no subsystems; reactions are grouped by the subsystem or pathway that their identifiers have in BiGG, VMH, KEGG or MetaCyc, so a group may be only a fragment of its pathway.

reaction | equation | compartment | EC | gene rule | PMID
2 aminoethylphosphonate pyruvate transaminase | 2-Aminoethylphosphonate + Pyruvate <-> L-Alanine + Phosphonoacetaldehyde + H+ | cytosol | - | WP_090456688.1 | -
Phosphonoaldehyde dehydrogenase   NADH | NADH + O2 + Phosphonoacetaldehyde <-> H2O + NAD+ + Phosphonoacetate | cytosol | - | - | -
Phosphonoacetate hydrolase | H2O + Phosphonoacetate -> Acetate + Phosphate | cytosol | - | WP_008154270.1 | -
Phosphonoacetaldehyde hydrolase | H2O + Phosphonoacetaldehyde -> Acetaldehyde + Phosphate | cytosol | - | WP_090456689.1 | -

Genes: WP_090456688.1, WP_090456689.1, WP_008154270.1